beta-Lactam resistance - Bifidobacterium catenulatum subsp. puerorum PV20-2
KEGG pathway bka01501
Organism: Bifidobacterium catenulatum subsp. puerorum PV20-2 (Prokaryotes > Bacteria > Actinomycetota > Bifidobacterium)
Projected from a reference pathway through KEGG orthologs, so not all of it need apply to this organism.
Only part of this genome's gene assignments is listed here.
Class: Human Diseases > Drug resistance: antimicrobial

Genes
  AH68_03840: beta-glucosidase [K01207; EC 3.2.1.52]
